Gut microbiome atlas model msp_0008: Citrate cycle (TCA cycle)
Organism: Bacteroides intestinalis (metagenomic species pangenome msp_0008)
14 reactions.
The model file names no subsystems; reactions are grouped by the subsystem or pathway that their identifiers have in BiGG, VMH, KEGG or MetaCyc, so a group may be only a fragment of its pathway.

1. Oxalosuccinate:NADP+ oxidoreductase (decarboxylating) (rxn00199), EC 1.1.1.42
   H+ + Oxalosuccinate → CO2 + 2-Oxoglutarate  (cytosol)

2. 2-Oxoglutarate:Thiamin diphosphate 2-oxidoreductase(decarboxylating (rxn00441), EC 1.2.4.2
   2-Oxoglutarate + TPP + H+ → CO2 + 3-Carboxy-1-hydroxypropyl-ThPP  (cytosol)

3. 3-Carboxy-1-hydroxypropyl-ThPP:lipoamde (rxn02376), EC 1.2.4.2
   Lipoamide + 3-Carboxy-1-hydroxypropyl-ThPP → TPP + S-Succinyldihydrolipoamide  (cytosol)

4. succinyl-CoA:enzyme N6-(dihydrolipoyl)lysine S-succinyltransferase (rxn01872), EC 2.3.1.61
   Succinyl-CoA + Dihydrolipoamide ⇌ CoA + S-Succinyldihydrolipoamide  (cytosol)

5. 2-oxoglutarate:ferredoxin oxidoreductase (decarboxylating) (rxn14048), EC 1.2.7.3
   CoA + 2-Oxoglutarate + 2 Oxidizedferredoxin → CO2 + 2 H+ + Succinyl-CoA + 2 Reducedferredoxin  (cytosol)

6. Succinate:CoA ligase (ADP-forming) (rxn00285), EC 6.2.1.4, 6.2.1.5
   ATP + CoA + Succinate ⇌ ADP + Phosphate + Succinyl-CoA  (cytosol)

7. (S)-malate:NAD+ oxidoreductase (rxn00248), EC 1.1.1.37
   NAD + L-Malate ⇌ NADH + Oxaloacetate + H+  (cytosol)

8. Pyruvate:carbon-dioxide ligase (ADP-forming) (rxn00250), EC 6.4.1.1
   ATP + Pyruvate + H2CO3 ⇌ ADP + Phosphate + Oxaloacetate + H+  (cytosol)

9. Citrate oxaloacetate-lyase ((pro-3S)-CH2COO- -> acetyl-CoA) (rxn00256), EC 2.3.3.1, 2.3.3.3, 4.1.3.7
   H2O + Acetyl-CoA + Oxaloacetate → CoA + H+ + Citrate  (cytosol)

10. citrate hydro-lyase (rxn00974), EC 4.2.1.3, 4.2.1.4
   Citrate ⇌ H2O + cis-Aconitate  (cytosol)

11. isocitrate hydro-lyase (rxn01388), EC 4.2.1.3
   Isocitrate ⇌ H2O + cis-Aconitate  (cytosol)

12. (S)-Malate hydro-lyase (rxn00799), EC 4.2.1.2
   L-Malate ⇌ H2O + Fumarate  (cytosol)

13. Succinate:ubiquinone oxidoreductase (rxn06109), EC 1.3.5.1
   Succinate + Q ⇌ Fumarate + QH2  (cytosol)

14. Isocitrate:NADP+ oxidoreductase (decarboxylating) (rxn01387), EC 1.1.1.42
   NADPH + H+ + Oxalosuccinate → NADP + Isocitrate  (cytosol)